One subsystem of Mus musculus (SchroederLabWSU/ecMMU1868-TPS), a genome-scale metabolic model of Mus musculus: 1091 reactions and 60 genes (part 2 of 5).

219. Very-Long-Chain (3R)-3-Hydroxyacyl Coenzyme A Dehydratase
   3(S)-Hydroxy-9-Cis-Eicosenoyl Coenzyme A => Trans,Cis-2,9-Eicosadienoyl Coenzyme A + H2O  (cytoplasm)
   Genes: Hacd4

220. Very-Long-Chain (3R)-3-Hydroxyacyl Coenzyme A Dehydratase
   3(S)-Hydroxy-9-Cis-Eicosenoyl Coenzyme A => Trans,Cis-2,9-Eicosadienoyl Coenzyme A + H2O  (cytoplasm)
   Genes: Hacd2

221. Very-Long-Chain 3-Oxoacyl Coenzyme A Synthase
   7Z-Octadecenoyl Coenzyme A + H+ + Malonyl Coenzyme A => 3-Oxo-9-Cis-Eicosenoyl Coenzyme A + CO2 + CoA  (cytoplasm)
   Genes: Elovl1

222. Very-Long-Chain 3-Oxoacyl Coenzyme A Synthase
   7Z-Octadecenoyl Coenzyme A + H+ + Malonyl Coenzyme A => 3-Oxo-9-Cis-Eicosenoyl Coenzyme A + CO2 + CoA  (cytoplasm)
   Genes: Elovl4

223. Very-Long-Chain 3-Oxoacyl Coenzyme A Synthase
   7Z-Octadecenoyl Coenzyme A + H+ + Malonyl Coenzyme A => 3-Oxo-9-Cis-Eicosenoyl Coenzyme A + CO2 + CoA  (cytoplasm)
   Genes: Elovl3

224. Very-Long-Chain 3-Oxoacyl Coenzyme A Synthase
   7Z-Octadecenoyl Coenzyme A + H+ + Malonyl Coenzyme A => 3-Oxo-9-Cis-Eicosenoyl Coenzyme A + CO2 + CoA  (cytoplasm)
   Genes: Elovl7

225. Very-Long-Chain 3-Oxoacyl Coenzyme A Synthase
   7Z-Octadecenoyl Coenzyme A + H+ + Malonyl Coenzyme A => 3-Oxo-9-Cis-Eicosenoyl Coenzyme A + CO2 + CoA  (cytoplasm)
   Genes: Elovl6

226. Very-Long-Chain 3-Oxoacyl Coenzyme A Synthase
   7Z-Octadecenoyl Coenzyme A + H+ + Malonyl Coenzyme A => 3-Oxo-9-Cis-Eicosenoyl Coenzyme A + CO2 + CoA  (cytoplasm)
   Genes: Elovl2

227. Stearoyl Coenzyme A 9-Desaturase
   H+ + NADPH + Oxygen + Stearoyl Coenzyme A (N-C18:0 Coenzyme A) => 7Z-Octadecenoyl Coenzyme A + 2 H2O + NADP+  (cytoplasm)
   Genes: Gm8091

228. RE0565, EC 2.3.1.199
   H+ + Malonyl Coenzyme A + Stearoyl Coenzyme A (N-C18:0 Coenzyme A) => 3-Oxoeicosanoyl Coenzyme A + CO2 + CoA  (cytoplasm)
   Genes: Elovl4

229. RE0566
   3-Oxoeicosanoyl Coenzyme A + H+ + NADPH => 3-Hydroxyeicosanoyl Coenzyme A + NADP+  (cytoplasm)

230. RE0566 (reversible)
   3-Hydroxyeicosanoyl Coenzyme A + NADP+ => 3-Oxoeicosanoyl Coenzyme A + H+ + NADPH  (cytoplasm)

231. RE0567
   3-Hydroxyeicosanoyl Coenzyme A => (2E)-Eicosenoyl Coenzyme A + H2O  (cytoplasm)

232. RE0567 (reversible)
   (2E)-Eicosenoyl Coenzyme A + H2O => 3-Hydroxyeicosanoyl Coenzyme A  (cytoplasm)

233. RE0568
   (2E)-Eicosenoyl Coenzyme A + H+ + NADPH => Arachidoyl Coenzyme A + NADP+  (cytoplasm)
   Genes: Rpl14

234. RE0568 (reversible)
   Arachidoyl Coenzyme A + NADP+ => (2E)-Eicosenoyl Coenzyme A + H+ + NADPH  (cytoplasm)
   Genes: Rpl14

235. RE0569
   Arachidoyl Coenzyme A + H+ + Malonyl Coenzyme A => 3-Oxodocosanoyl Coenzyme A + CO2 + CoA  (cytoplasm)
   Genes: Elovl4

236. RE0570, EC 1.1.1.330
   3-Oxodocosanoyl Coenzyme A + H+ + NADPH => 3-Hydroxydocosanoyl Coenzyme A + NADP+  (cytoplasm)

237. RE0570 (reversible), EC 1.1.1.330
   3-Hydroxydocosanoyl Coenzyme A + NADP+ => 3-Oxodocosanoyl Coenzyme A + H+ + NADPH  (cytoplasm)

238. RE0571, EC 4.2.1.134
   3-Hydroxydocosanoyl Coenzyme A => (2E)-Docosenoyl Coenzyme A + H2O  (cytoplasm)

239. Very-Long-Chain Enoyl Coenzyme A Reductase
   (2E)-Docosenoyl Coenzyme A + H+ + NADPH => Docosanoyl Coenzyme A + NADP+  (cytoplasm)
   Genes: Tecr

240. Very-Long-Chain 3-Oxoacyl Coenzyme A Synthase
   Docosanoyl Coenzyme A + H+ + Malonyl Coenzyme A => 3-Oxotetracosanoyl Coenzyme A + CO2 + CoA  (cytoplasm)
   Genes: Elovl5

241. RE0574, EC 1.1.1.330
   3-Oxotetracosanoyl Coenzyme A + H+ + NADPH => 3-Hydroxytetracosanoyl Coenzyme A + NADP+  (cytoplasm)

242. RE0574 (reversible), EC 1.1.1.330
   3-Hydroxytetracosanoyl Coenzyme A + NADP+ => 3-Oxotetracosanoyl Coenzyme A + H+ + NADPH  (cytoplasm)

243. RE0575
   3-Hydroxytetracosanoyl Coenzyme A => (2E)-Tetracosenoyl Coenzyme A + H2O  (cytoplasm)

244. RE0575 (reversible)
   (2E)-Tetracosenoyl Coenzyme A + H2O => 3-Hydroxytetracosanoyl Coenzyme A  (cytoplasm)

245. RE0576C
   (2E)-Tetracosenoyl Coenzyme A + H+ + NADPH => NADP+ + Tetracosanoyl Coenzyme A  (cytoplasm)

246. Very-Long-Chain 3-Oxoacyl Coenzyme A Synthase
   H+ + Malonyl Coenzyme A + Tetracosanoyl Coenzyme A => 3-Oxohexacosyl Coenzyme A + CO2 + CoA  (cytoplasm)
   Genes: Elovl5

247. Very-Long-Chain 3-Oxoacyl Coenzyme A Reductase
   3-Oxohexacosyl Coenzyme A + H+ + NADPH => 3-Hydroxyhexacosanoyl Coenzyme A + NADP+  (cytoplasm)
   Genes: Hsd17b12

248. Very-Long-Chain (3R)-3-Hydroxyacyl Coenzyme A Dehydratase
   3-Hydroxyhexacosanoyl Coenzyme A => (2E)-Hexacosenoyl Coenzyme A + H2O  (cytoplasm)
   Genes: Hacd3

249. Very-Long-Chain Enoyl Coenzyme A Reductase
   (2E)-Hexacosenoyl Coenzyme A + H+ + NADPH => Hexacosanoyl Coenzyme A + NADP+  (cytoplasm)
   Genes: Tecr

250. Very-Long-Chain Enoyl Coenzyme A Reductase
   (2E)-Hexacosenoyl Coenzyme A + H+ + NADPH => Hexacosanoyl Coenzyme A + NADP+  (cytoplasm)
   Genes: Tecrl

251. Very-Long-Chain (3R)-3-Hydroxyacyl Coenzyme A Dehydratase
   3-Hydroxyhexacosanoyl Coenzyme A => (2E)-Hexacosenoyl Coenzyme A + H2O  (cytoplasm)
   Genes: Higd2a

252. Very-Long-Chain (3R)-3-Hydroxyacyl Coenzyme A Dehydratase
   3-Hydroxyhexacosanoyl Coenzyme A => (2E)-Hexacosenoyl Coenzyme A + H2O  (cytoplasm)
   Genes: Hacd1

253. Very-Long-Chain (3R)-3-Hydroxyacyl Coenzyme A Dehydratase
   3-Hydroxyhexacosanoyl Coenzyme A => (2E)-Hexacosenoyl Coenzyme A + H2O  (cytoplasm)
   Genes: Hacd4

254. Very-Long-Chain (3R)-3-Hydroxyacyl Coenzyme A Dehydratase
   3-Hydroxyhexacosanoyl Coenzyme A => (2E)-Hexacosenoyl Coenzyme A + H2O  (cytoplasm)
   Genes: Hacd2

255. Very-Long-Chain 3-Oxoacyl Coenzyme A Synthase
   H+ + Malonyl Coenzyme A + Tetracosanoyl Coenzyme A => 3-Oxohexacosyl Coenzyme A + CO2 + CoA  (cytoplasm)
   Genes: Elovl1

256. Very-Long-Chain 3-Oxoacyl Coenzyme A Synthase
   H+ + Malonyl Coenzyme A + Tetracosanoyl Coenzyme A => 3-Oxohexacosyl Coenzyme A + CO2 + CoA  (cytoplasm)
   Genes: Elovl4

257. Very-Long-Chain 3-Oxoacyl Coenzyme A Synthase
   H+ + Malonyl Coenzyme A + Tetracosanoyl Coenzyme A => 3-Oxohexacosyl Coenzyme A + CO2 + CoA  (cytoplasm)
   Genes: Elovl3

258. Very-Long-Chain 3-Oxoacyl Coenzyme A Synthase
   H+ + Malonyl Coenzyme A + Tetracosanoyl Coenzyme A => 3-Oxohexacosyl Coenzyme A + CO2 + CoA  (cytoplasm)
   Genes: Elovl7

259. Very-Long-Chain 3-Oxoacyl Coenzyme A Synthase
   H+ + Malonyl Coenzyme A + Tetracosanoyl Coenzyme A => 3-Oxohexacosyl Coenzyme A + CO2 + CoA  (cytoplasm)
   Genes: Elovl6

260. Very-Long-Chain 3-Oxoacyl Coenzyme A Synthase
   H+ + Malonyl Coenzyme A + Tetracosanoyl Coenzyme A => 3-Oxohexacosyl Coenzyme A + CO2 + CoA  (cytoplasm)
   Genes: Elovl2

261. RE0576C (reversible)
   NADP+ + Tetracosanoyl Coenzyme A => (2E)-Tetracosenoyl Coenzyme A + H+ + NADPH  (cytoplasm)

262. Palmitoyl Coenzyme A Hydrolase
   H2O + Tetracosanoyl Coenzyme A => CoA + H+ + Lignocerate  (cytoplasm)
   Genes: Acot6

263. Palmitoyl Coenzyme A Hydrolase (reversible)
   CoA + H+ + Lignocerate => H2O + Tetracosanoyl Coenzyme A  (cytoplasm)
   Genes: Acot6

264. Palmitoyl Coenzyme A Hydrolase
   H2O + Tetracosanoyl Coenzyme A => CoA + H+ + Lignocerate  (cytoplasm)
   Genes: Acot3

265. Palmitoyl Coenzyme A Hydrolase (reversible)
   CoA + H+ + Lignocerate => H2O + Tetracosanoyl Coenzyme A  (cytoplasm)
   Genes: Acot3

266. Palmitoyl Coenzyme A Hydrolase
   H2O + Tetracosanoyl Coenzyme A => CoA + H+ + Lignocerate  (cytoplasm)
   Genes: Baat

267. Palmitoyl Coenzyme A Hydrolase (reversible)
   CoA + H+ + Lignocerate => H2O + Tetracosanoyl Coenzyme A  (cytoplasm)
   Genes: Baat

268. Very-Long-Chain 3-Oxoacyl Coenzyme A Synthase
   Docosanoyl Coenzyme A + H+ + Malonyl Coenzyme A => 3-Oxotetracosanoyl Coenzyme A + CO2 + CoA  (cytoplasm)
   Genes: Elovl1

269. Very-Long-Chain 3-Oxoacyl Coenzyme A Synthase
   Docosanoyl Coenzyme A + H+ + Malonyl Coenzyme A => 3-Oxotetracosanoyl Coenzyme A + CO2 + CoA  (cytoplasm)
   Genes: Elovl4

270. Very-Long-Chain 3-Oxoacyl Coenzyme A Synthase
   Docosanoyl Coenzyme A + H+ + Malonyl Coenzyme A => 3-Oxotetracosanoyl Coenzyme A + CO2 + CoA  (cytoplasm)
   Genes: Elovl3

271. Very-Long-Chain 3-Oxoacyl Coenzyme A Synthase
   Docosanoyl Coenzyme A + H+ + Malonyl Coenzyme A => 3-Oxotetracosanoyl Coenzyme A + CO2 + CoA  (cytoplasm)
   Genes: Elovl7

272. Very-Long-Chain 3-Oxoacyl Coenzyme A Synthase
   Docosanoyl Coenzyme A + H+ + Malonyl Coenzyme A => 3-Oxotetracosanoyl Coenzyme A + CO2 + CoA  (cytoplasm)
   Genes: Elovl6

273. Very-Long-Chain 3-Oxoacyl Coenzyme A Synthase
   Docosanoyl Coenzyme A + H+ + Malonyl Coenzyme A => 3-Oxotetracosanoyl Coenzyme A + CO2 + CoA  (cytoplasm)
   Genes: Elovl2

274. Palmitoyl Coenzyme A Hydrolase
   Docosanoyl Coenzyme A + H2O => CoA + Docosanoic Acid + H+  (cytoplasm)
   Genes: Acot6

275. Palmitoyl Coenzyme A Hydrolase (reversible)
   CoA + Docosanoic Acid + H+ => Docosanoyl Coenzyme A + H2O  (cytoplasm)
   Genes: Acot6

276. Palmitoyl Coenzyme A Hydrolase
   Docosanoyl Coenzyme A + H2O => CoA + Docosanoic Acid + H+  (cytoplasm)
   Genes: Acot3

277. Palmitoyl Coenzyme A Hydrolase (reversible)
   CoA + Docosanoic Acid + H+ => Docosanoyl Coenzyme A + H2O  (cytoplasm)
   Genes: Acot3

278. Palmitoyl Coenzyme A Hydrolase
   Docosanoyl Coenzyme A + H2O => CoA + Docosanoic Acid + H+  (cytoplasm)
   Genes: Baat

279. Palmitoyl Coenzyme A Hydrolase (reversible)
   CoA + Docosanoic Acid + H+ => Docosanoyl Coenzyme A + H2O  (cytoplasm)
   Genes: Baat

280. Very-Long-Chain Enoyl Coenzyme A Reductase
   (2E)-Docosenoyl Coenzyme A + H+ + NADPH => Docosanoyl Coenzyme A + NADP+  (cytoplasm)
   Genes: Tecrl

281. RE0571 (reversible), EC 4.2.1.134
   (2E)-Docosenoyl Coenzyme A + H2O => 3-Hydroxydocosanoyl Coenzyme A  (cytoplasm)

282. RE0569
   Arachidoyl Coenzyme A + H+ + Malonyl Coenzyme A => 3-Oxodocosanoyl Coenzyme A + CO2 + CoA  (cytoplasm)
   Genes: Elovl6

283. RE0569
   Arachidoyl Coenzyme A + H+ + Malonyl Coenzyme A => 3-Oxodocosanoyl Coenzyme A + CO2 + CoA  (cytoplasm)
   Genes: Elovl5

284. RE0569
   Arachidoyl Coenzyme A + H+ + Malonyl Coenzyme A => 3-Oxodocosanoyl Coenzyme A + CO2 + CoA  (cytoplasm)
   Genes: Elovl2

285. Palmitoyl Coenzyme A Hydrolase
   Arachidoyl Coenzyme A + H2O => Arachidic Acid + CoA + H+  (cytoplasm)
   Genes: Acot6

286. Palmitoyl Coenzyme A Hydrolase (reversible)
   Arachidic Acid + CoA + H+ => Arachidoyl Coenzyme A + H2O  (cytoplasm)
   Genes: Acot6

287. Palmitoyl Coenzyme A Hydrolase
   Arachidoyl Coenzyme A + H2O => Arachidic Acid + CoA + H+  (cytoplasm)
   Genes: Acot3

288. Palmitoyl Coenzyme A Hydrolase (reversible)
   Arachidic Acid + CoA + H+ => Arachidoyl Coenzyme A + H2O  (cytoplasm)
   Genes: Acot3

289. Palmitoyl Coenzyme A Hydrolase
   Arachidoyl Coenzyme A + H2O => Arachidic Acid + CoA + H+  (cytoplasm)
   Genes: Baat

290. Palmitoyl Coenzyme A Hydrolase (reversible)
   Arachidic Acid + CoA + H+ => Arachidoyl Coenzyme A + H2O  (cytoplasm)
   Genes: Baat

291. RE0565, EC 2.3.1.199
   H+ + Malonyl Coenzyme A + Stearoyl Coenzyme A (N-C18:0 Coenzyme A) => 3-Oxoeicosanoyl Coenzyme A + CO2 + CoA  (cytoplasm)
   Genes: Elovl6

292. RE0565, EC 2.3.1.199
   H+ + Malonyl Coenzyme A + Stearoyl Coenzyme A (N-C18:0 Coenzyme A) => 3-Oxoeicosanoyl Coenzyme A + CO2 + CoA  (cytoplasm)
   Genes: Elovl5

293. RE0565, EC 2.3.1.199
   H+ + Malonyl Coenzyme A + Stearoyl Coenzyme A (N-C18:0 Coenzyme A) => 3-Oxoeicosanoyl Coenzyme A + CO2 + CoA  (cytoplasm)
   Genes: Elovl2

294. Fatty acyl CoA synthase  n C180CoA, EC 2.3.1.86
   3 H+ + Malonyl Coenzyme A + 2 NADPH + Palmitoyl Coenzyme A (N-C16:0 Coenzyme A) => CO2 + CoA + H2O + 2 NADP+ + Stearoyl Coenzyme A (N-C18:0 Coenzyme A)  (cytoplasm)
   Genes: Fasn and Elovl6 and Elovl5 and Elovl2

295. Very-Long-Chain 3-Oxoacyl Coenzyme A Synthase
   H+ + Malonyl Coenzyme A + Palmitoyl Coenzyme A (N-C16:0 Coenzyme A) => 3-Oxooctadecanoyl Coenzyme A + CO2 + CoA  (cytoplasm)
   Genes: Elovl5

296. RE0581, EC 1.1.1.211, 1.1.1.330
   3-Oxooctadecanoyl Coenzyme A + H+ + NADPH => 3-Hydroxyoctadecanoyl Coenzyme A + NADP+  (cytoplasm)

297. Very-Long-Chain (3R)-3-Hydroxyacyl Coenzyme A Dehydratase
   3-Hydroxyoctadecanoyl Coenzyme A => H2O + (2E)-Octadecenoyl Coenzyme A  (cytoplasm)
   Genes: Hacd3

298. Very-Long-Chain (3R)-3-Hydroxyacyl Coenzyme A Dehydratase
   3-Hydroxyoctadecanoyl Coenzyme A => H2O + (2E)-Octadecenoyl Coenzyme A  (cytoplasm)
   Genes: Higd2a

299. Very-Long-Chain (3R)-3-Hydroxyacyl Coenzyme A Dehydratase
   3-Hydroxyoctadecanoyl Coenzyme A => H2O + (2E)-Octadecenoyl Coenzyme A  (cytoplasm)
   Genes: Hacd1

300. Very-Long-Chain (3R)-3-Hydroxyacyl Coenzyme A Dehydratase
   3-Hydroxyoctadecanoyl Coenzyme A => H2O + (2E)-Octadecenoyl Coenzyme A  (cytoplasm)
   Genes: Hacd4

301. Very-Long-Chain (3R)-3-Hydroxyacyl Coenzyme A Dehydratase
   3-Hydroxyoctadecanoyl Coenzyme A => H2O + (2E)-Octadecenoyl Coenzyme A  (cytoplasm)
   Genes: Hacd2

302. RE0581 (reversible), EC 1.1.1.211, 1.1.1.330
   3-Hydroxyoctadecanoyl Coenzyme A + NADP+ => 3-Oxooctadecanoyl Coenzyme A + H+ + NADPH  (cytoplasm)

303. Very-Long-Chain 3-Oxoacyl Coenzyme A Synthase
   H+ + Malonyl Coenzyme A + Palmitoyl Coenzyme A (N-C16:0 Coenzyme A) => 3-Oxooctadecanoyl Coenzyme A + CO2 + CoA  (cytoplasm)
   Genes: Elovl1

304. Very-Long-Chain 3-Oxoacyl Coenzyme A Synthase
   H+ + Malonyl Coenzyme A + Palmitoyl Coenzyme A (N-C16:0 Coenzyme A) => 3-Oxooctadecanoyl Coenzyme A + CO2 + CoA  (cytoplasm)
   Genes: Elovl4

305. Very-Long-Chain 3-Oxoacyl Coenzyme A Synthase
   H+ + Malonyl Coenzyme A + Palmitoyl Coenzyme A (N-C16:0 Coenzyme A) => 3-Oxooctadecanoyl Coenzyme A + CO2 + CoA  (cytoplasm)
   Genes: Elovl3

306. Very-Long-Chain 3-Oxoacyl Coenzyme A Synthase
   H+ + Malonyl Coenzyme A + Palmitoyl Coenzyme A (N-C16:0 Coenzyme A) => 3-Oxooctadecanoyl Coenzyme A + CO2 + CoA  (cytoplasm)
   Genes: Elovl7

307. Very-Long-Chain 3-Oxoacyl Coenzyme A Synthase
   H+ + Malonyl Coenzyme A + Palmitoyl Coenzyme A (N-C16:0 Coenzyme A) => 3-Oxooctadecanoyl Coenzyme A + CO2 + CoA  (cytoplasm)
   Genes: Elovl6

308. Very-Long-Chain 3-Oxoacyl Coenzyme A Synthase
   H+ + Malonyl Coenzyme A + Palmitoyl Coenzyme A (N-C16:0 Coenzyme A) => 3-Oxooctadecanoyl Coenzyme A + CO2 + CoA  (cytoplasm)
   Genes: Elovl2

309. Stearoyl Coenzyme A 9-Desaturase
   H+ + NADPH + Oxygen + Palmitoyl Coenzyme A (N-C16:0 Coenzyme A) => 7Z-Hexadecenoyl Coenzyme A + 2 H2O + NADP+  (cytoplasm)
   Genes: Scd1

310. Stearoyl Coenzyme A 9-Desaturase
   H+ + NADPH + Oxygen + Palmitoyl Coenzyme A (N-C16:0 Coenzyme A) => 7Z-Hexadecenoyl Coenzyme A + 2 H2O + NADP+  (cytoplasm)
   Genes: Gm8091

311. Fatty acyl CoA synthase  n C160CoA, EC 2.3.1.86
   3 H+ + Malonyl Coenzyme A + 2 NADPH + Myristoyl Coenzyme A => CO2 + CoA + H2O + 2 NADP+ + Palmitoyl Coenzyme A (N-C16:0 Coenzyme A)  (cytoplasm)
   Genes: Fasn and Elovl6 and Elovl5 and Elovl2

312. Stearoyl Coenzyme A 9-Desaturase
   H+ + NADPH + Oxygen + Myristoyl Coenzyme A => 9E-Tetradecenoyl Coenzyme A + 2 H2O + NADP+  (cytoplasm)
   Genes: Scd1

313. Stearoyl Coenzyme A 9-Desaturase
   H+ + NADPH + Oxygen + Myristoyl Coenzyme A => 9E-Tetradecenoyl Coenzyme A + 2 H2O + NADP+  (cytoplasm)
   Genes: Gm8091

314. Stearoyl Coenzyme A 9-Desaturase
   H+ + NADPH + Oxygen + Myristoyl Coenzyme A => Cis-Myrist-7-Enoyl Coenzyme A + 2 H2O + NADP+  (cytoplasm)
   Genes: Scd1

315. Stearoyl Coenzyme A 9-Desaturase
   H+ + NADPH + Oxygen + Myristoyl Coenzyme A => Cis-Myrist-7-Enoyl Coenzyme A + 2 H2O + NADP+  (cytoplasm)
   Genes: Gm8091

316. Stearoyl Coenzyme A 9-Desaturase
   H+ + NADPH + Oxygen + Myristoyl Coenzyme A => 5Z-Tetradecenoyl Coenzyme A + 2 H2O + NADP+  (cytoplasm)
   Genes: Scd1

317. Stearoyl Coenzyme A 9-Desaturase
   H+ + NADPH + Oxygen + Myristoyl Coenzyme A => 5Z-Tetradecenoyl Coenzyme A + 2 H2O + NADP+  (cytoplasm)
   Genes: Gm8091

318. Fatty acyl CoA synthase  n C140CoA, EC 2.3.1.86
   Lauroyl Coenzyme A + 3 H+ + Malonyl Coenzyme A + 2 NADPH => CO2 + CoA + H2O + 2 NADP+ + Myristoyl Coenzyme A  (cytoplasm)
   Genes: Fasn and Elovl6 and Elovl5 and Elovl2

319. Fatty acyl CoA synthase  n C120CoA, EC 2.3.1.86
   Decanoyl Coenzyme A (N-C10:0 Coenzyme A) + 3 H+ + Malonyl Coenzyme A + 2 NADPH => CO2 + CoA + Lauroyl Coenzyme A + H2O + 2 NADP+  (cytoplasm)
   Genes: Fasn and Elovl6 and Elovl5 and Elovl2

320. Fatty acyl CoA synthase  n C100CoA, EC 2.3.1.86
   3 H+ + Malonyl Coenzyme A + 2 NADPH + Octanoyl Coenzyme A (N-C8:0 Coenzyme A) => CO2 + CoA + Decanoyl Coenzyme A (N-C10:0 Coenzyme A) + H2O + 2 NADP+  (cytoplasm)
   Genes: Fasn and Elovl6 and Elovl5 and Elovl2

321. Carboxylic Acid:Coa Ligase (AMP-Forming)
   ATP + Butyrate + CoA => AMP + Butanoyl Coenzyme A + Diphosphate  (cytoplasm)
   Genes: Acsm3

322. Carboxylic Acid:Coa Ligase (AMP-Forming)
   ATP + Butyrate + CoA => AMP + Butanoyl Coenzyme A + Diphosphate  (cytoplasm)
   Genes: Acsm2

323. Carboxylic Acid:Coa Ligase (AMP-Forming)
   ATP + Butyrate + CoA => AMP + Butanoyl Coenzyme A + Diphosphate  (cytoplasm)
   Genes: Acsm1

324. Carboxylic Acid:Coa Ligase (AMP-Forming)
   ATP + Butyrate + CoA => AMP + Butanoyl Coenzyme A + Diphosphate  (cytoplasm)
   Genes: Acsm5

325. Carboxylic Acid:Coa Ligase (AMP-Forming)
   ATP + Butyrate + CoA => AMP + Butanoyl Coenzyme A + Diphosphate  (cytoplasm)
   Genes: Acsm4

326. Butyrate Coenzyme A Ligase
   Valeric Acid + ATP + CoA => Pentanoyl Coenzyme A + AMP + Diphosphate  (cytoplasm)
   Genes: Acsm3

327. Butyrate Coenzyme A Ligase
   Valeric Acid + ATP + CoA => Pentanoyl Coenzyme A + AMP + Diphosphate  (cytoplasm)
   Genes: Acsm2

328. Butyrate Coenzyme A Ligase
   Valeric Acid + ATP + CoA => Pentanoyl Coenzyme A + AMP + Diphosphate  (cytoplasm)
   Genes: Acsm1

329. Butyrate Coenzyme A Ligase
   Valeric Acid + ATP + CoA => Pentanoyl Coenzyme A + AMP + Diphosphate  (cytoplasm)
   Genes: Acsm5

330. Butyrate Coenzyme A Ligase
   Valeric Acid + ATP + CoA => Pentanoyl Coenzyme A + AMP + Diphosphate  (cytoplasm)
   Genes: Acsm4

331. Butyrate Coenzyme A Ligase
   ATP + Caproic Acid + CoA => AMP + Hexanoyl Coenzyme A (N-C6:0Coenzyme A) + Diphosphate  (cytoplasm)
   Genes: Acsm3

332. Butyrate Coenzyme A Ligase
   ATP + Caproic Acid + CoA => AMP + Hexanoyl Coenzyme A (N-C6:0Coenzyme A) + Diphosphate  (cytoplasm)
   Genes: Acsm2

333. Butyrate Coenzyme A Ligase
   ATP + Caproic Acid + CoA => AMP + Hexanoyl Coenzyme A (N-C6:0Coenzyme A) + Diphosphate  (cytoplasm)
   Genes: Acsm1

334. Butyrate Coenzyme A Ligase
   ATP + Caproic Acid + CoA => AMP + Hexanoyl Coenzyme A (N-C6:0Coenzyme A) + Diphosphate  (cytoplasm)
   Genes: Acsm5

335. Butyrate Coenzyme A Ligase
   ATP + Caproic Acid + CoA => AMP + Hexanoyl Coenzyme A (N-C6:0Coenzyme A) + Diphosphate  (cytoplasm)
   Genes: Acsm4

336. Butyrate Coenzyme A Ligase
   Heptylic Acid + ATP + CoA => Heptanoyl Coenzyme A + AMP + Diphosphate  (cytoplasm)
   Genes: Acsm3

337. Butyrate Coenzyme A Ligase
   Heptylic Acid + ATP + CoA => Heptanoyl Coenzyme A + AMP + Diphosphate  (cytoplasm)
   Genes: Acsm2

338. Butyrate Coenzyme A Ligase
   Heptylic Acid + ATP + CoA => Heptanoyl Coenzyme A + AMP + Diphosphate  (cytoplasm)
   Genes: Acsm1

339. Butyrate Coenzyme A Ligase
   Heptylic Acid + ATP + CoA => Heptanoyl Coenzyme A + AMP + Diphosphate  (cytoplasm)
   Genes: Acsm5

340. Butyrate Coenzyme A Ligase
   Heptylic Acid + ATP + CoA => Heptanoyl Coenzyme A + AMP + Diphosphate  (cytoplasm)
   Genes: Acsm4

341. Butyrate Coenzyme A Ligase
   Nonanoic Acid + ATP + CoA => Nonanoyl Coenzyme A + AMP + Diphosphate  (cytoplasm)
   Genes: Acsm3

342. Butyrate Coenzyme A Ligase
   Nonanoic Acid + ATP + CoA => Nonanoyl Coenzyme A + AMP + Diphosphate  (cytoplasm)
   Genes: Acsm2

343. Butyrate Coenzyme A Ligase
   Nonanoic Acid + ATP + CoA => Nonanoyl Coenzyme A + AMP + Diphosphate  (cytoplasm)
   Genes: Acsm1

344. Butyrate Coenzyme A Ligase
   Nonanoic Acid + ATP + CoA => Nonanoyl Coenzyme A + AMP + Diphosphate  (cytoplasm)
   Genes: Acsm5

345. Butyrate Coenzyme A Ligase
   Nonanoic Acid + ATP + CoA => Nonanoyl Coenzyme A + AMP + Diphosphate  (cytoplasm)
   Genes: Acsm4

346. Butyrate Coenzyme A Ligase
   ATP + CoA + Decanoate (N-C10:0) => AMP + Decanoyl Coenzyme A (N-C10:0 Coenzyme A) + Diphosphate  (cytoplasm)
   Genes: Acsm3

347. Butyrate Coenzyme A Ligase
   ATP + CoA + Decanoate (N-C10:0) => AMP + Decanoyl Coenzyme A (N-C10:0 Coenzyme A) + Diphosphate  (cytoplasm)
   Genes: Acsm2

348. Butyrate Coenzyme A Ligase
   ATP + CoA + Decanoate (N-C10:0) => AMP + Decanoyl Coenzyme A (N-C10:0 Coenzyme A) + Diphosphate  (cytoplasm)
   Genes: Acsm1

349. Butyrate Coenzyme A Ligase
   ATP + CoA + Decanoate (N-C10:0) => AMP + Decanoyl Coenzyme A (N-C10:0 Coenzyme A) + Diphosphate  (cytoplasm)
   Genes: Acsm5

350. Butyrate Coenzyme A Ligase
   ATP + CoA + Decanoate (N-C10:0) => AMP + Decanoyl Coenzyme A (N-C10:0 Coenzyme A) + Diphosphate  (cytoplasm)
   Genes: Acsm4

351. Butyrate Coenzyme A Ligase
   Undecylic Acid + ATP + CoA => Undecanoyl Coenzyme A + AMP + Diphosphate  (cytoplasm)
   Genes: Acsm3

352. Butyrate Coenzyme A Ligase
   Undecylic Acid + ATP + CoA => Undecanoyl Coenzyme A + AMP + Diphosphate  (cytoplasm)
   Genes: Acsm2

353. Butyrate Coenzyme A Ligase
   Undecylic Acid + ATP + CoA => Undecanoyl Coenzyme A + AMP + Diphosphate  (cytoplasm)
   Genes: Acsm1

354. Butyrate Coenzyme A Ligase
   Undecylic Acid + ATP + CoA => Undecanoyl Coenzyme A + AMP + Diphosphate  (cytoplasm)
   Genes: Acsm5

355. Butyrate Coenzyme A Ligase
   Undecylic Acid + ATP + CoA => Undecanoyl Coenzyme A + AMP + Diphosphate  (cytoplasm)
   Genes: Acsm4

356. Long-Chain-Fatty-Acid Coenzyme A Ligase
   ATP + CoA + Dodecanoic Acid => AMP + Lauroyl Coenzyme A + Diphosphate  (cytoplasm)
   Genes: Acsl4

357. Long-Chain-Fatty-Acid Coenzyme A Ligase
   ATP + CoA + Dodecanoic Acid => AMP + Lauroyl Coenzyme A + Diphosphate  (cytoplasm)
   Genes: Acsbg1

358. Long-Chain-Fatty-Acid Coenzyme A Ligase
   ATP + CoA + Dodecanoic Acid => AMP + Lauroyl Coenzyme A + Diphosphate  (cytoplasm)
   Genes: Acsl3

359. Long-Chain-Fatty-Acid Coenzyme A Ligase
   ATP + CoA + Dodecanoic Acid => AMP + Lauroyl Coenzyme A + Diphosphate  (cytoplasm)
   Genes: Acsbg2

360. Long-Chain-Fatty-Acid Coenzyme A Ligase
   ATP + CoA + Dodecanoic Acid => AMP + Lauroyl Coenzyme A + Diphosphate  (cytoplasm)
   Genes: Slc27a2

361. Long-Chain-Fatty-Acid Coenzyme A Ligase
   ATP + CoA + Dodecanoic Acid => AMP + Lauroyl Coenzyme A + Diphosphate  (cytoplasm)
   Genes: Acsl1

362. Long-Chain-Fatty-Acid Coenzyme A Ligase
   ATP + CoA + Dodecanoic Acid => AMP + Lauroyl Coenzyme A + Diphosphate  (cytoplasm)
   Genes: Acsl6

363. Long-Chain-Fatty-Acid Coenzyme A Ligase
   ATP + CoA + Dodecanoic Acid => AMP + Lauroyl Coenzyme A + Diphosphate  (cytoplasm)
   Genes: Acsl5

364. Long-Chain-Fatty-Acid Coenzyme A Ligase
   Tridecanoic Acid + ATP + CoA => Tridecanoyl Coenzyme A + AMP + Diphosphate  (cytoplasm)
   Genes: Acsl4

365. Long-Chain-Fatty-Acid Coenzyme A Ligase
   Tridecanoic Acid + ATP + CoA => Tridecanoyl Coenzyme A + AMP + Diphosphate  (cytoplasm)
   Genes: Acsbg1

366. Long-Chain-Fatty-Acid Coenzyme A Ligase
   Tridecanoic Acid + ATP + CoA => Tridecanoyl Coenzyme A + AMP + Diphosphate  (cytoplasm)
   Genes: Acsl3

367. Long-Chain-Fatty-Acid Coenzyme A Ligase
   Tridecanoic Acid + ATP + CoA => Tridecanoyl Coenzyme A + AMP + Diphosphate  (cytoplasm)
   Genes: Acsbg2

368. Long-Chain-Fatty-Acid Coenzyme A Ligase
   Tridecanoic Acid + ATP + CoA => Tridecanoyl Coenzyme A + AMP + Diphosphate  (cytoplasm)
   Genes: Slc27a2

369. Long-Chain-Fatty-Acid Coenzyme A Ligase
   Tridecanoic Acid + ATP + CoA => Tridecanoyl Coenzyme A + AMP + Diphosphate  (cytoplasm)
   Genes: Acsl1

370. Long-Chain-Fatty-Acid Coenzyme A Ligase
   Tridecanoic Acid + ATP + CoA => Tridecanoyl Coenzyme A + AMP + Diphosphate  (cytoplasm)
   Genes: Acsl6

371. Long-Chain-Fatty-Acid Coenzyme A Ligase
   Tridecanoic Acid + ATP + CoA => Tridecanoyl Coenzyme A + AMP + Diphosphate  (cytoplasm)
   Genes: Acsl5

372. Long-Chain-Fatty-Acid Coenzyme A Ligase
   ATP + CoA + 9E-Tetradecenoic Acid (N-C14:1) => 9E-Tetradecenoyl Coenzyme A + AMP + Diphosphate  (cytoplasm)
   Genes: Acsl4

373. Long-Chain-Fatty-Acid Coenzyme A Ligase
   ATP + CoA + 9E-Tetradecenoic Acid (N-C14:1) => 9E-Tetradecenoyl Coenzyme A + AMP + Diphosphate  (cytoplasm)
   Genes: Acsbg1

374. Long-Chain-Fatty-Acid Coenzyme A Ligase
   ATP + CoA + 9E-Tetradecenoic Acid (N-C14:1) => 9E-Tetradecenoyl Coenzyme A + AMP + Diphosphate  (cytoplasm)
   Genes: Acsl3

375. Long-Chain-Fatty-Acid Coenzyme A Ligase
   ATP + CoA + 9E-Tetradecenoic Acid (N-C14:1) => 9E-Tetradecenoyl Coenzyme A + AMP + Diphosphate  (cytoplasm)
   Genes: Acsbg2

376. Long-Chain-Fatty-Acid Coenzyme A Ligase
   ATP + CoA + 9E-Tetradecenoic Acid (N-C14:1) => 9E-Tetradecenoyl Coenzyme A + AMP + Diphosphate  (cytoplasm)
   Genes: Slc27a2

377. Long-Chain-Fatty-Acid Coenzyme A Ligase
   ATP + CoA + 9E-Tetradecenoic Acid (N-C14:1) => 9E-Tetradecenoyl Coenzyme A + AMP + Diphosphate  (cytoplasm)
   Genes: Acsl1

378. Long-Chain-Fatty-Acid Coenzyme A Ligase
   ATP + CoA + 9E-Tetradecenoic Acid (N-C14:1) => 9E-Tetradecenoyl Coenzyme A + AMP + Diphosphate  (cytoplasm)
   Genes: Acsl6

379. Long-Chain-Fatty-Acid Coenzyme A Ligase
   ATP + CoA + 9E-Tetradecenoic Acid (N-C14:1) => 9E-Tetradecenoyl Coenzyme A + AMP + Diphosphate  (cytoplasm)
   Genes: Acsl5

380. Long-Chain-Fatty-Acid Coenzyme A Ligase
   7Z-Tetradecenoic Acid + ATP + CoA => Cis-Myrist-7-Enoyl Coenzyme A + AMP + Diphosphate  (cytoplasm)
   Genes: Acsl4

381. Long-Chain-Fatty-Acid Coenzyme A Ligase
   7Z-Tetradecenoic Acid + ATP + CoA => Cis-Myrist-7-Enoyl Coenzyme A + AMP + Diphosphate  (cytoplasm)
   Genes: Acsbg1

382. Long-Chain-Fatty-Acid Coenzyme A Ligase
   7Z-Tetradecenoic Acid + ATP + CoA => Cis-Myrist-7-Enoyl Coenzyme A + AMP + Diphosphate  (cytoplasm)
   Genes: Acsl3

383. Long-Chain-Fatty-Acid Coenzyme A Ligase
   7Z-Tetradecenoic Acid + ATP + CoA => Cis-Myrist-7-Enoyl Coenzyme A + AMP + Diphosphate  (cytoplasm)
   Genes: Acsbg2

384. Long-Chain-Fatty-Acid Coenzyme A Ligase
   7Z-Tetradecenoic Acid + ATP + CoA => Cis-Myrist-7-Enoyl Coenzyme A + AMP + Diphosphate  (cytoplasm)
   Genes: Slc27a2

385. Long-Chain-Fatty-Acid Coenzyme A Ligase
   7Z-Tetradecenoic Acid + ATP + CoA => Cis-Myrist-7-Enoyl Coenzyme A + AMP + Diphosphate  (cytoplasm)
   Genes: Acsl1

386. Long-Chain-Fatty-Acid Coenzyme A Ligase
   7Z-Tetradecenoic Acid + ATP + CoA => Cis-Myrist-7-Enoyl Coenzyme A + AMP + Diphosphate  (cytoplasm)
   Genes: Acsl6

387. Long-Chain-Fatty-Acid Coenzyme A Ligase
   7Z-Tetradecenoic Acid + ATP + CoA => Cis-Myrist-7-Enoyl Coenzyme A + AMP + Diphosphate  (cytoplasm)
   Genes: Acsl5

388. Long-Chain-Fatty-Acid Coenzyme A Ligase
   5Z-Tetradecenoic Acid + ATP + CoA => 5Z-Tetradecenoyl Coenzyme A + AMP + Diphosphate  (cytoplasm)
   Genes: Acsl4

389. Long-Chain-Fatty-Acid Coenzyme A Ligase
   5Z-Tetradecenoic Acid + ATP + CoA => 5Z-Tetradecenoyl Coenzyme A + AMP + Diphosphate  (cytoplasm)
   Genes: Acsbg1

390. Long-Chain-Fatty-Acid Coenzyme A Ligase
   5Z-Tetradecenoic Acid + ATP + CoA => 5Z-Tetradecenoyl Coenzyme A + AMP + Diphosphate  (cytoplasm)
   Genes: Acsl3

391. Long-Chain-Fatty-Acid Coenzyme A Ligase
   5Z-Tetradecenoic Acid + ATP + CoA => 5Z-Tetradecenoyl Coenzyme A + AMP + Diphosphate  (cytoplasm)
   Genes: Acsbg2

392. Long-Chain-Fatty-Acid Coenzyme A Ligase
   5Z-Tetradecenoic Acid + ATP + CoA => 5Z-Tetradecenoyl Coenzyme A + AMP + Diphosphate  (cytoplasm)
   Genes: Slc27a2

393. Long-Chain-Fatty-Acid Coenzyme A Ligase
   5Z-Tetradecenoic Acid + ATP + CoA => 5Z-Tetradecenoyl Coenzyme A + AMP + Diphosphate  (cytoplasm)
   Genes: Acsl1

394. Long-Chain-Fatty-Acid Coenzyme A Ligase
   5Z-Tetradecenoic Acid + ATP + CoA => 5Z-Tetradecenoyl Coenzyme A + AMP + Diphosphate  (cytoplasm)
   Genes: Acsl6

395. Long-Chain-Fatty-Acid Coenzyme A Ligase
   5Z-Tetradecenoic Acid + ATP + CoA => 5Z-Tetradecenoyl Coenzyme A + AMP + Diphosphate  (cytoplasm)
   Genes: Acsl5

396. Long-Chain-Fatty-Acid Coenzyme A Ligase
   7Z-Hexadecenoic Acid + ATP + CoA => 7Z-Hexadecenoyl Coenzyme A + AMP + Diphosphate  (cytoplasm)
   Genes: Acsl4

397. Long-Chain-Fatty-Acid Coenzyme A Ligase
   7Z-Hexadecenoic Acid + ATP + CoA => 7Z-Hexadecenoyl Coenzyme A + AMP + Diphosphate  (cytoplasm)
   Genes: Acsbg1

398. Long-Chain-Fatty-Acid Coenzyme A Ligase
   7Z-Hexadecenoic Acid + ATP + CoA => 7Z-Hexadecenoyl Coenzyme A + AMP + Diphosphate  (cytoplasm)
   Genes: Acsl3

399. Long-Chain-Fatty-Acid Coenzyme A Ligase
   7Z-Hexadecenoic Acid + ATP + CoA => 7Z-Hexadecenoyl Coenzyme A + AMP + Diphosphate  (cytoplasm)
   Genes: Acsbg2

400. Long-Chain-Fatty-Acid Coenzyme A Ligase
   7Z-Hexadecenoic Acid + ATP + CoA => 7Z-Hexadecenoyl Coenzyme A + AMP + Diphosphate  (cytoplasm)
   Genes: Slc27a2

401. Long-Chain-Fatty-Acid Coenzyme A Ligase
   7Z-Hexadecenoic Acid + ATP + CoA => 7Z-Hexadecenoyl Coenzyme A + AMP + Diphosphate  (cytoplasm)
   Genes: Acsl1

402. Long-Chain-Fatty-Acid Coenzyme A Ligase
   7Z-Hexadecenoic Acid + ATP + CoA => 7Z-Hexadecenoyl Coenzyme A + AMP + Diphosphate  (cytoplasm)
   Genes: Acsl6

403. Long-Chain-Fatty-Acid Coenzyme A Ligase
   7Z-Hexadecenoic Acid + ATP + CoA => 7Z-Hexadecenoyl Coenzyme A + AMP + Diphosphate  (cytoplasm)
   Genes: Acsl5

404. Long-Chain-Fatty-Acid Coenzyme A Ligase
   10Z-Heptadecenoic Acid + ATP + CoA => 10Z-Heptadecenoyl Coenzyme A + AMP + Diphosphate  (cytoplasm)
   Genes: Acsl4

405. Long-Chain-Fatty-Acid Coenzyme A Ligase
   10Z-Heptadecenoic Acid + ATP + CoA => 10Z-Heptadecenoyl Coenzyme A + AMP + Diphosphate  (cytoplasm)
   Genes: Acsbg1

406. Long-Chain-Fatty-Acid Coenzyme A Ligase
   10Z-Heptadecenoic Acid + ATP + CoA => 10Z-Heptadecenoyl Coenzyme A + AMP + Diphosphate  (cytoplasm)
   Genes: Acsl3

407. Long-Chain-Fatty-Acid Coenzyme A Ligase
   10Z-Heptadecenoic Acid + ATP + CoA => 10Z-Heptadecenoyl Coenzyme A + AMP + Diphosphate  (cytoplasm)
   Genes: Acsbg2

408. Long-Chain-Fatty-Acid Coenzyme A Ligase
   10Z-Heptadecenoic Acid + ATP + CoA => 10Z-Heptadecenoyl Coenzyme A + AMP + Diphosphate  (cytoplasm)
   Genes: Slc27a2

409. Long-Chain-Fatty-Acid Coenzyme A Ligase
   10Z-Heptadecenoic Acid + ATP + CoA => 10Z-Heptadecenoyl Coenzyme A + AMP + Diphosphate  (cytoplasm)
   Genes: Acsl1

410. Long-Chain-Fatty-Acid Coenzyme A Ligase
   10Z-Heptadecenoic Acid + ATP + CoA => 10Z-Heptadecenoyl Coenzyme A + AMP + Diphosphate  (cytoplasm)
   Genes: Acsl6

411. Long-Chain-Fatty-Acid Coenzyme A Ligase
   10Z-Heptadecenoic Acid + ATP + CoA => 10Z-Heptadecenoyl Coenzyme A + AMP + Diphosphate  (cytoplasm)
   Genes: Acsl5

412. Long-Chain-Fatty-Acid Coenzyme A Ligase
   9Z-Heptadecenoic Acid + ATP + CoA => 9Z-Heptadecenoyl Coenzyme A + AMP + Diphosphate  (cytoplasm)
   Genes: Acsl4

413. Long-Chain-Fatty-Acid Coenzyme A Ligase
   9Z-Heptadecenoic Acid + ATP + CoA => 9Z-Heptadecenoyl Coenzyme A + AMP + Diphosphate  (cytoplasm)
   Genes: Acsbg1

414. Long-Chain-Fatty-Acid Coenzyme A Ligase
   9Z-Heptadecenoic Acid + ATP + CoA => 9Z-Heptadecenoyl Coenzyme A + AMP + Diphosphate  (cytoplasm)
   Genes: Acsl3

415. Long-Chain-Fatty-Acid Coenzyme A Ligase
   9Z-Heptadecenoic Acid + ATP + CoA => 9Z-Heptadecenoyl Coenzyme A + AMP + Diphosphate  (cytoplasm)
   Genes: Acsbg2

416. Long-Chain-Fatty-Acid Coenzyme A Ligase
   9Z-Heptadecenoic Acid + ATP + CoA => 9Z-Heptadecenoyl Coenzyme A + AMP + Diphosphate  (cytoplasm)
   Genes: Slc27a2

417. Long-Chain-Fatty-Acid Coenzyme A Ligase
   9Z-Heptadecenoic Acid + ATP + CoA => 9Z-Heptadecenoyl Coenzyme A + AMP + Diphosphate  (cytoplasm)
   Genes: Acsl1

418. Long-Chain-Fatty-Acid Coenzyme A Ligase
   9Z-Heptadecenoic Acid + ATP + CoA => 9Z-Heptadecenoyl Coenzyme A + AMP + Diphosphate  (cytoplasm)
   Genes: Acsl6

419. Long-Chain-Fatty-Acid Coenzyme A Ligase
   9Z-Heptadecenoic Acid + ATP + CoA => 9Z-Heptadecenoyl Coenzyme A + AMP + Diphosphate  (cytoplasm)
   Genes: Acsl5

420. Long-Chain-Fatty-Acid Coenzyme A Ligase
   13Z-Octadecenoic Acid + ATP + CoA => 13Z-Octadecenoyl Coenzyme A + AMP + Diphosphate  (cytoplasm)
   Genes: Acsl4

421. Long-Chain-Fatty-Acid Coenzyme A Ligase
   13Z-Octadecenoic Acid + ATP + CoA => 13Z-Octadecenoyl Coenzyme A + AMP + Diphosphate  (cytoplasm)
   Genes: Acsbg1

422. Long-Chain-Fatty-Acid Coenzyme A Ligase
   13Z-Octadecenoic Acid + ATP + CoA => 13Z-Octadecenoyl Coenzyme A + AMP + Diphosphate  (cytoplasm)
   Genes: Acsl3

423. Long-Chain-Fatty-Acid Coenzyme A Ligase
   13Z-Octadecenoic Acid + ATP + CoA => 13Z-Octadecenoyl Coenzyme A + AMP + Diphosphate  (cytoplasm)
   Genes: Acsbg2

424. Long-Chain-Fatty-Acid Coenzyme A Ligase
   13Z-Octadecenoic Acid + ATP + CoA => 13Z-Octadecenoyl Coenzyme A + AMP + Diphosphate  (cytoplasm)
   Genes: Slc27a2

425. Long-Chain-Fatty-Acid Coenzyme A Ligase
   13Z-Octadecenoic Acid + ATP + CoA => 13Z-Octadecenoyl Coenzyme A + AMP + Diphosphate  (cytoplasm)
   Genes: Acsl1

426. Long-Chain-Fatty-Acid Coenzyme A Ligase
   13Z-Octadecenoic Acid + ATP + CoA => 13Z-Octadecenoyl Coenzyme A + AMP + Diphosphate  (cytoplasm)
   Genes: Acsl6

427. Long-Chain-Fatty-Acid Coenzyme A Ligase
   13Z-Octadecenoic Acid + ATP + CoA => 13Z-Octadecenoyl Coenzyme A + AMP + Diphosphate  (cytoplasm)
   Genes: Acsl5

428. Long-Chain-Fatty-Acid Coenzyme A Ligase
   ATP + CoA + (9E)-Octadecenoic Acid => 9E-Octadecenoic Acid + AMP + Diphosphate  (cytoplasm)
   Genes: Acsl4

429. Long-Chain-Fatty-Acid Coenzyme A Ligase
   ATP + CoA + (9E)-Octadecenoic Acid => 9E-Octadecenoic Acid + AMP + Diphosphate  (cytoplasm)
   Genes: Acsbg1

430. Long-Chain-Fatty-Acid Coenzyme A Ligase
   ATP + CoA + (9E)-Octadecenoic Acid => 9E-Octadecenoic Acid + AMP + Diphosphate  (cytoplasm)
   Genes: Acsl3

431. Long-Chain-Fatty-Acid Coenzyme A Ligase
   ATP + CoA + (9E)-Octadecenoic Acid => 9E-Octadecenoic Acid + AMP + Diphosphate  (cytoplasm)
   Genes: Acsbg2

432. Long-Chain-Fatty-Acid Coenzyme A Ligase
   ATP + CoA + (9E)-Octadecenoic Acid => 9E-Octadecenoic Acid + AMP + Diphosphate  (cytoplasm)
   Genes: Slc27a2

433. Long-Chain-Fatty-Acid Coenzyme A Ligase
   ATP + CoA + (9E)-Octadecenoic Acid => 9E-Octadecenoic Acid + AMP + Diphosphate  (cytoplasm)
   Genes: Acsl1

434. Long-Chain-Fatty-Acid Coenzyme A Ligase
   ATP + CoA + (9E)-Octadecenoic Acid => 9E-Octadecenoic Acid + AMP + Diphosphate  (cytoplasm)
   Genes: Acsl6

435. Long-Chain-Fatty-Acid Coenzyme A Ligase
   ATP + CoA + (9E)-Octadecenoic Acid => 9E-Octadecenoic Acid + AMP + Diphosphate  (cytoplasm)
   Genes: Acsl5

436. Long-Chain-Fatty-Acid Coenzyme A Ligase
   7Z-Octadecenoic Acid + ATP + CoA => 13Z-Octadecenoyl Coenzyme A + AMP + Diphosphate  (cytoplasm)
   Genes: Acsl4

437. Long-Chain-Fatty-Acid Coenzyme A Ligase
   7Z-Octadecenoic Acid + ATP + CoA => 13Z-Octadecenoyl Coenzyme A + AMP + Diphosphate  (cytoplasm)
   Genes: Acsbg1

438. Long-Chain-Fatty-Acid Coenzyme A Ligase
   7Z-Octadecenoic Acid + ATP + CoA => 13Z-Octadecenoyl Coenzyme A + AMP + Diphosphate  (cytoplasm)
   Genes: Acsl3

439. Long-Chain-Fatty-Acid Coenzyme A Ligase
   7Z-Octadecenoic Acid + ATP + CoA => 13Z-Octadecenoyl Coenzyme A + AMP + Diphosphate  (cytoplasm)
   Genes: Acsbg2

440. Long-Chain-Fatty-Acid Coenzyme A Ligase
   7Z-Octadecenoic Acid + ATP + CoA => 13Z-Octadecenoyl Coenzyme A + AMP + Diphosphate  (cytoplasm)
   Genes: Slc27a2

441. Long-Chain-Fatty-Acid Coenzyme A Ligase
   7Z-Octadecenoic Acid + ATP + CoA => 13Z-Octadecenoyl Coenzyme A + AMP + Diphosphate  (cytoplasm)
   Genes: Acsl1

442. Long-Chain-Fatty-Acid Coenzyme A Ligase
   7Z-Octadecenoic Acid + ATP + CoA => 13Z-Octadecenoyl Coenzyme A + AMP + Diphosphate  (cytoplasm)
   Genes: Acsl6

443. Long-Chain-Fatty-Acid Coenzyme A Ligase
   7Z-Octadecenoic Acid + ATP + CoA => 13Z-Octadecenoyl Coenzyme A + AMP + Diphosphate  (cytoplasm)
   Genes: Acsl5

444. Long-Chain-Fatty-Acid Coenzyme A Ligase
   Nonadecanoic Acid + ATP + CoA => Nonadecanoyl Coenzyme A + AMP + Diphosphate  (cytoplasm)
   Genes: Acsl4

445. Very-Long-Chain 3-Oxoacyl Coenzyme A Synthase
   Nonadecanoyl Coenzyme A + H+ + Malonyl Coenzyme A => 3-Oxoheneicosanoyl Coenzyme A + CO2 + CoA  (cytoplasm)
   Genes: Elovl5

446. Very-Long-Chain 3-Oxoacyl Coenzyme A Reductase
   3-Oxoheneicosanoyl Coenzyme A + H+ + NADPH => 3-Hydroxyheneicosanoyl Coenzyme A + NADP+  (cytoplasm)
   Genes: Hsd17b12

447. Very-Long-Chain (3R)-3-Hydroxyacyl Coenzyme A Dehydratase
   3-Hydroxyheneicosanoyl Coenzyme A => (2E)-Heneicosenoyl Coenzyme A + H2O  (cytoplasm)
   Genes: Hacd3

448. Very-Long-Chain Enoyl Coenzyme A Reductase
   (2E)-Heneicosenoyl Coenzyme A + H+ + NADPH => Heneicosanoyl Coenzyme A + NADP+  (cytoplasm)
   Genes: Tecr

449. Very-Long-Chain 3-Oxoacyl Coenzyme A Synthase
   Heneicosanoyl Coenzyme A + H+ + Malonyl Coenzyme A => 3-Oxotricosanoyl Coenzyme A + CO2 + CoA  (cytoplasm)
   Genes: Elovl5

450. Very-Long-Chain 3-Oxoacyl Coenzyme A Reductase
   3-Oxotricosanoyl Coenzyme A + H+ + NADPH => 3-Hydroxytricosanoyl Coenzyme A + NADP+  (cytoplasm)
   Genes: Hsd17b12

451. Very-Long-Chain (3R)-3-Hydroxyacyl Coenzyme A Dehydratase
   3-Hydroxytricosanoyl Coenzyme A => (2E)-Tricosenoyl Coenzyme A + H2O  (cytoplasm)
   Genes: Hacd3

452. Very-Long-Chain Enoyl Coenzyme A Reductase
   (2E)-Tricosenoyl Coenzyme A + H+ + NADPH => Tricosanoyl Coenzyme A + NADP+  (cytoplasm)
   Genes: Tecr

453. Very-Long-Chain (3R)-3-Hydroxyacyl Coenzyme A Dehydratase
   3-Hydroxytricosanoyl Coenzyme A => (2E)-Tricosenoyl Coenzyme A + H2O  (cytoplasm)
   Genes: Higd2a

454. Very-Long-Chain (3R)-3-Hydroxyacyl Coenzyme A Dehydratase
   3-Hydroxytricosanoyl Coenzyme A => (2E)-Tricosenoyl Coenzyme A + H2O  (cytoplasm)
   Genes: Hacd1

455. Very-Long-Chain (3R)-3-Hydroxyacyl Coenzyme A Dehydratase
   3-Hydroxytricosanoyl Coenzyme A => (2E)-Tricosenoyl Coenzyme A + H2O  (cytoplasm)
   Genes: Hacd4

456. Very-Long-Chain (3R)-3-Hydroxyacyl Coenzyme A Dehydratase
   3-Hydroxytricosanoyl Coenzyme A => (2E)-Tricosenoyl Coenzyme A + H2O  (cytoplasm)
   Genes: Hacd2

457. Very-Long-Chain 3-Oxoacyl Coenzyme A Synthase
   Heneicosanoyl Coenzyme A + H+ + Malonyl Coenzyme A => 3-Oxotricosanoyl Coenzyme A + CO2 + CoA  (cytoplasm)
   Genes: Elovl1

458. Very-Long-Chain 3-Oxoacyl Coenzyme A Synthase
   Heneicosanoyl Coenzyme A + H+ + Malonyl Coenzyme A => 3-Oxotricosanoyl Coenzyme A + CO2 + CoA  (cytoplasm)
   Genes: Elovl4

Subsystem: Fatty acid synthesis